# Fatty acid metabolism - Bifidobacterium adolescentis JCM 19861
KEGG pathway bfj01212
Organism: Bifidobacterium adolescentis JCM 19861 (Prokaryotes > Bacteria > Actinomycetota > Bifidobacterium)
Genes are placed on KEGG's reference pathway by orthology. The organism may not use every step.
Class: Pathway map

## Fatty acid biosynthesis, elongation (module M00083, complete in this genome)
1. Acetyl-[acyl-carrier protein] + Malonyl-[acyl-carrier protein] => Acetoacetyl-[acp]. Acetyl-[acyl-carrier protein] + Malonyl-[acyl-carrier protein] <=> Acetoacetyl-[acp] + CO2 + Acyl-carrier protein (R04355, EC 2.3.1.-). Catalysed by fatty acid synthase, bacteria type: B19861_02540.
2. Acetoacetyl-[acp] => (3R)-3-Hydroxybutanoyl-[acyl-carrier protein]. (3R)-3-Hydroxybutanoyl-[acyl-carrier protein] + NADP+ <=> Acetoacetyl-[acp] + NADPH + H+ (R04533, EC 2.3.1.-). Catalysed by fatty acid synthase, bacteria type: B19861_02540.
3. (3R)-3-Hydroxybutanoyl-[acyl-carrier protein] => But-2-enoyl-[acyl-carrier protein]. (3R)-3-Hydroxybutanoyl-[acyl-carrier protein] <=> But-2-enoyl-[acyl-carrier protein] + H2O (R04428, EC 2.3.1.-). Catalysed by fatty acid synthase, bacteria type: B19861_02540.
4. But-2-enoyl-[acyl-carrier protein] => Butyryl-[acp]. Butyryl-[acp] + NAD+ <=> But-2-enoyl-[acyl-carrier protein] + NADH + H+ (R04429, EC 2.3.1.-). Catalysed by fatty acid synthase, bacteria type: B19861_02540.
5. Butyryl-[acp] + Malonyl-[acyl-carrier protein] => 3-Oxohexanoyl-[acp]. Butyryl-[acp] + Malonyl-[acyl-carrier protein] <=> 3-Oxohexanoyl-[acp] + CO2 + Acyl-carrier protein (R04952, EC 2.3.1.-). Catalysed by fatty acid synthase, bacteria type: B19861_02540.
6. 3-Oxohexanoyl-[acp] => (3R)-3-Hydroxyhexanoyl-[acyl-carrier protein]. (3R)-3-Hydroxyhexanoyl-[acyl-carrier protein] + NADP+ <=> 3-Oxohexanoyl-[acp] + NADPH + H+ (R04953, EC 2.3.1.-). Catalysed by fatty acid synthase, bacteria type: B19861_02540.
7. (3R)-3-Hydroxyhexanoyl-[acyl-carrier protein] => trans-Hex-2-enoyl-[acp]. (3R)-3-Hydroxyhexanoyl-[acyl-carrier protein] <=> trans-Hex-2-enoyl-[acp] + H2O (R04954, EC 2.3.1.-). Catalysed by fatty acid synthase, bacteria type: B19861_02540.
8. trans-Hex-2-enoyl-[acp] => Hexanoyl-[acp]. Hexanoyl-[acp] + NAD+ <=> trans-Hex-2-enoyl-[acp] + NADH + H+ (R04955, EC 2.3.1.-). Catalysed by fatty acid synthase, bacteria type: B19861_02540.
9. Hexanoyl-[acp] + Malonyl-[acyl-carrier protein] => 3-Oxooctanoyl-[acp]. Hexanoyl-[acp] + Malonyl-[acyl-carrier protein] <=> 3-Oxooctanoyl-[acp] + CO2 + Acyl-carrier protein (R04957, EC 2.3.1.-). Catalysed by fatty acid synthase, bacteria type: B19861_02540.
10. 3-Oxooctanoyl-[acp] => (3R)-3-Hydroxyoctanoyl-[acyl-carrier protein]. (3R)-3-Hydroxyoctanoyl-[acyl-carrier protein] + NADP+ <=> 3-Oxooctanoyl-[acp] + NADPH + H+ (R04536, EC 2.3.1.-). Catalysed by fatty acid synthase, bacteria type: B19861_02540.
11. (3R)-3-Hydroxyoctanoyl-[acyl-carrier protein] => trans-Oct-2-enoyl-[acp]. (3R)-3-Hydroxyoctanoyl-[acyl-carrier protein] <=> trans-Oct-2-enoyl-[acp] + H2O (R04537, EC 2.3.1.-). Catalysed by fatty acid synthase, bacteria type: B19861_02540.
12. trans-Oct-2-enoyl-[acp] => Octanoyl-[acp]. Octanoyl-[acp] + NAD+ <=> trans-Oct-2-enoyl-[acp] + NADH + H+ (R04958, EC 2.3.1.-). Catalysed by fatty acid synthase, bacteria type: B19861_02540.
13. Octanoyl-[acp] + Malonyl-[acyl-carrier protein] => 3-Oxodecanoyl-[acp]. Octanoyl-[acp] + Malonyl-[acyl-carrier protein] <=> 3-Oxodecanoyl-[acp] + CO2 + Acyl-carrier protein (R04960, EC 2.3.1.-). Catalysed by fatty acid synthase, bacteria type: B19861_02540.
14. 3-Oxodecanoyl-[acp] => (3R)-3-Hydroxydecanoyl-[acyl-carrier protein]. (3R)-3-Hydroxydecanoyl-[acyl-carrier protein] + NADP+ <=> 3-Oxodecanoyl-[acp] + NADPH (R04534, EC 2.3.1.-). Catalysed by fatty acid synthase, bacteria type: B19861_02540.
15. (3R)-3-Hydroxydecanoyl-[acyl-carrier protein] => trans-Dec-2-enoyl-[acp]. (3R)-3-Hydroxydecanoyl-[acyl-carrier protein] <=> trans-Dec-2-enoyl-[acp] + H2O (R04535, EC 2.3.1.-). Catalysed by fatty acid synthase, bacteria type: B19861_02540.
16. trans-Dec-2-enoyl-[acp] => Decanoyl-[acp]. Decanoyl-[acp] + NAD+ <=> trans-Dec-2-enoyl-[acp] + NADH + H+ (R04961, EC 2.3.1.-). Catalysed by fatty acid synthase, bacteria type: B19861_02540.
17. Decanoyl-[acp] + Malonyl-[acyl-carrier protein] => 3-Oxododecanoyl-[acp]. Decanoyl-[acp] + Malonyl-[acyl-carrier protein] <=> 3-Oxododecanoyl-[acp] + CO2 + Acyl-carrier protein (R04963, EC 2.3.1.-). Catalysed by fatty acid synthase, bacteria type: B19861_02540.
18. 3-Oxododecanoyl-[acp] => (3R)-3-Hydroxydodecanoyl-[acyl-carrier protein]. (3R)-3-Hydroxydodecanoyl-[acyl-carrier protein] + NADP+ <=> 3-Oxododecanoyl-[acp] + NADPH + H+ (R04964, EC 2.3.1.-). Catalysed by fatty acid synthase, bacteria type: B19861_02540.
19. (3R)-3-Hydroxydodecanoyl-[acyl-carrier protein] => trans-Dodec-2-enoyl-[acp]. (3R)-3-Hydroxydodecanoyl-[acyl-carrier protein] <=> trans-Dodec-2-enoyl-[acp] + H2O (R04965, EC 2.3.1.-). Catalysed by fatty acid synthase, bacteria type: B19861_02540.
20. trans-Dodec-2-enoyl-[acp] => Dodecanoyl-[acyl-carrier protein]. Dodecanoyl-[acyl-carrier protein] + NAD+ <=> trans-Dodec-2-enoyl-[acp] + NADH + H+ (R04724, EC 2.3.1.-). Catalysed by fatty acid synthase, bacteria type: B19861_02540.
21. Dodecanoyl-[acyl-carrier protein] + Malonyl-[acyl-carrier protein] => 3-Oxotetradecanoyl-[acp]. Dodecanoyl-[acyl-carrier protein] + Malonyl-[acyl-carrier protein] <=> 3-Oxotetradecanoyl-[acp] + CO2 + Acyl-carrier protein (R04726, EC 2.3.1.-). Catalysed by fatty acid synthase, bacteria type: B19861_02540.
22. 3-Oxotetradecanoyl-[acp] => (3R)-3-Hydroxytetradecanoyl-[acyl-carrier protein]. (3R)-3-Hydroxytetradecanoyl-[acyl-carrier protein] + NADP+ <=> 3-Oxotetradecanoyl-[acp] + NADPH + H+ (R04566, EC 2.3.1.-). Catalysed by fatty acid synthase, bacteria type: B19861_02540.
23. (3R)-3-Hydroxytetradecanoyl-[acyl-carrier protein] => trans-Tetradec-2-enoyl-[acp]. (3R)-3-Hydroxytetradecanoyl-[acyl-carrier protein] <=> trans-Tetradec-2-enoyl-[acp] + H2O (R04568, EC 2.3.1.-). Catalysed by fatty acid synthase, bacteria type: B19861_02540.
24. trans-Tetradec-2-enoyl-[acp] => Tetradecanoyl-[acp]. Tetradecanoyl-[acp] + NAD+ <=> trans-Tetradec-2-enoyl-[acp] + NADH + H+ (R04966, EC 2.3.1.-). Catalysed by fatty acid synthase, bacteria type: B19861_02540.
25. Tetradecanoyl-[acp] + Malonyl-[acyl-carrier protein] => 3-Oxohexadecanoyl-[acp]. Tetradecanoyl-[acp] + Malonyl-[acyl-carrier protein] <=> 3-Oxohexadecanoyl-[acp] + CO2 + Acyl-carrier protein (R04968, EC 2.3.1.-). Catalysed by fatty acid synthase, bacteria type: B19861_02540.
26. 3-Oxohexadecanoyl-[acp] => (3R)-3-Hydroxypalmitoyl-[acyl-carrier protein]. (3R)-3-Hydroxypalmitoyl-[acyl-carrier protein] + NADP+ <=> 3-Oxohexadecanoyl-[acp] + NADPH + H+ (R04543, EC 2.3.1.-). Catalysed by fatty acid synthase, bacteria type: B19861_02540.
27. (3R)-3-Hydroxypalmitoyl-[acyl-carrier protein] => trans-Hexadec-2-enoyl-[acp]. (3R)-3-Hydroxypalmitoyl-[acyl-carrier protein] <=> trans-Hexadec-2-enoyl-[acp] + H2O (R04544, EC 2.3.1.-). Catalysed by fatty acid synthase, bacteria type: B19861_02540.
28. trans-Hexadec-2-enoyl-[acp] => Hexadecanoyl-[acp]. Hexadecanoyl-[acp] + NAD+ <=> trans-Hexadec-2-enoyl-[acp] + NADH + H+ (R04969, EC 2.3.1.-). Catalysed by fatty acid synthase, bacteria type: B19861_02540.

## Fatty acid biosynthesis, initiation (module M00082, partly present)
1. Acetyl-CoA => Malonyl-CoA. ATP + Acetyl-CoA + HCO3- <=> ADP + Orthophosphate + Malonyl-CoA (R00742, EC 6.4.1.2). Catalysed by acetyl-CoA/propionyl-CoA/long-chain acyl-CoA carboxylase, biotin carboxylase, biotin carboxyl carrier protein: B19861_00660, B19861_02520.
2. Malonyl-CoA => Malonyl-[acyl-carrier protein]. Malonyl-CoA + Acyl-carrier protein <=> CoA + Malonyl-[acyl-carrier protein] (R01626, EC 2.3.1.-). Catalysed by fatty acid synthase, bacteria type: B19861_02540.
3. From the substrate of step 1: Acetyl-CoA => Acetyl-[acyl-carrier protein]. Acetyl-CoA + Acyl-carrier protein <=> CoA + Acetyl-[acyl-carrier protein] (R01624, EC 2.3.1.-). Catalysed by fatty acid synthase, bacteria type: B19861_02540.
4. Acetyl-[acyl-carrier protein] + Malonyl-[acyl-carrier protein] => Acetoacetyl-[acp]. Reaction R04355 (B19861_02540), as in step 1 of module M00083.

## Further reactions
- Hexadecanoic acid => Palmitoyl-CoA. ATP + Hexadecanoic acid + CoA <=> AMP + Palmitoyl-CoA + Diphosphate (R01280, EC 6.2.1.3). Catalysed by long-chain-fatty-acid---CoA ligase: B19861_08020, B19861_08550, B19861_08600, B19861_16440.
- Hexadecanoyl-[acp] => 3-Oxostearoyl-[acp]. Hexadecanoyl-[acp] + Malonyl-[acyl-carrier protein] <=> 3-Oxostearoyl-[acp] + Acyl-carrier protein + CO2 (R07762, EC 2.3.1.-). Catalysed by fatty acid synthase, bacteria type: B19861_02540.
- 3-Oxostearoyl-[acp] => (3R)-3-Hydroxyoctadecanoyl-[acyl-carrier protein]. 3-Oxostearoyl-[acp] + NADPH + H+ <=> (3R)-3-Hydroxyoctadecanoyl-[acyl-carrier protein] + NADP+ (R07763, EC 2.3.1.-). Catalysed by fatty acid synthase, bacteria type: B19861_02540.
- (3R)-3-Hydroxyoctadecanoyl-[acyl-carrier protein] => (2E)-Octadecenoyl-[acp]. (3R)-3-Hydroxyoctadecanoyl-[acyl-carrier protein] <=> (2E)-Octadecenoyl-[acp] + H2O (R07764, EC 2.3.1.-). Catalysed by fatty acid synthase, bacteria type: B19861_02540.
- (2E)-Octadecenoyl-[acp] => Octadecanoyl-[acyl-carrier protein]. (2E)-Octadecenoyl-[acp] + NADH + H+ <=> Octadecanoyl-[acyl-carrier protein] + NAD+ (R07765, EC 2.3.1.-). Catalysed by fatty acid synthase, bacteria type: B19861_02540.
- Hexadecanoyl-[acp] => Palmitoyl-CoA. Hexadecanoyl-[acp] + CoA <=> Palmitoyl-CoA + Acyl-carrier protein (R10700, EC 2.3.1.-). Catalysed by fatty acid synthase, bacteria type: B19861_02540.

## Modules complete in this genome
- beta-Oxidation, acyl-CoA synthesis (M00086)
- Fatty acid biosynthesis, elongation (M00083)
